A KEGG organism pathway
Organism: Cupriavidus sp. EM10 (Prokaryotes > Bacteria > Betaproteobacteria > Cupriavidus)
Genes are placed on KEGG's reference pathway by orthology. The organism may not use every step.
Only part of this genome's gene assignments is listed here.

Genes:
rpoA (KLP38_15580): DNA-directed RNA polymerase subunit alpha [K03040; EC 2.7.7.6]
rpoB (KLP38_15775): DNA-directed RNA polymerase subunit beta [K03043; EC 2.7.7.6]
rpoC (KLP38_15770): DNA-directed RNA polymerase subunit beta' [K03046; EC 2.7.7.6]
rpoZ (KLP38_04000): DNA-directed RNA polymerase subunit omega [K03060; EC 2.7.7.6]

Name of this pathway: RNA polymerase - Cupriavidus sp. EM10
KEGG pathway cupe03020
Class: Genetic Information Processing > Transcription
